A KEGG organism pathway
Organism: Bacillus pumilus SAFR-032 (Prokaryotes > Bacteria > Bacilli > Bacillus)
Genes are placed on KEGG's reference pathway by orthology. The organism may not use every step.

## Reaction sequence 1
1) ADP => dADP. dADP + Thioredoxin disulfide + H2O <=> Thioredoxin + ADP (R02017, EC 1.17.4.1). Catalysed by ribonucleoside-diphosphate reductase alpha chain: BPUM_1629; ribonucleoside-diphosphate reductase beta chain: BPUM_1630.
2) dADP <=> dATP. ATP + dADP <=> ADP + dATP (R01137, EC 2.7.4.6). Catalysed by nucleoside-diphosphate kinase: BPUM_2004.
3) New starting compound: GDP => dGDP. dGDP + Thioredoxin disulfide + H2O <=> GDP + Thioredoxin (R02019, EC 1.17.4.1). Catalysed by ribonucleoside-diphosphate reductase alpha chain: BPUM_1629; ribonucleoside-diphosphate reductase beta chain: BPUM_1630.
4) dGDP <=> dGTP. ATP + dGDP <=> ADP + dGTP (R01857, EC 2.7.4.6). Catalysed by nucleoside-diphosphate kinase: BPUM_2004.
5) New starting compound: CDP => dCDP. dCDP + Thioredoxin disulfide + H2O <=> Thioredoxin + CDP (R02024, EC 1.17.4.1). Catalysed by ribonucleoside-diphosphate reductase alpha chain: BPUM_1629; ribonucleoside-diphosphate reductase beta chain: BPUM_1630.
6) dCDP <=> dCTP. ATP + dCDP <=> ADP + dCTP (R02326, EC 2.7.4.6). Catalysed by nucleoside-diphosphate kinase: BPUM_2004.
7) New starting compound: UDP <=> dUDP. dUDP + Thioredoxin disulfide + H2O <=> Thioredoxin + UDP (R02018, EC 1.17.4.1). Catalysed by ribonucleoside-diphosphate reductase alpha chain: BPUM_1629; ribonucleoside-diphosphate reductase beta chain: BPUM_1630.
8) dUDP <=> dUTP. ATP + dUDP <=> ADP + dUTP (R02331, EC 2.7.4.6). Catalysed by nucleoside-diphosphate kinase: BPUM_2004.

## Reaction sequence 2
1) IMP => Xanthosine 5'-phosphate. IMP + NAD+ + H2O <=> Xanthosine 5'-phosphate + NADH + H+ (R01130, EC 1.1.1.205). Catalysed by IMP dehydrogenase: BPUM_0504.
2) Xanthosine 5'-phosphate => GMP. ATP + Xanthosine 5'-phosphate + Ammonia <=> AMP + Diphosphate + GMP (R01230, EC 6.3.5.2). Catalysed by GMP synthase (glutamine-hydrolysing): BPUM_0548. Alternatively: ATP + Xanthosine 5'-phosphate + L-Glutamine + H2O <=> AMP + Diphosphate + GMP + L-Glutamate (R01231, EC 6.3.5.2). Catalysed by GMP synthase (glutamine-hydrolysing): BPUM_0548.
3) GMP <=> GDP. ATP + GMP <=> ADP + GDP (R00332, EC 2.7.4.8). Catalysed by guanylate kinase: BPUM_1467.
4) GDP <=> GTP. ATP + GDP <=> ADP + GTP (R00330, EC 2.7.4.6). Catalysed by nucleoside-diphosphate kinase: BPUM_2004.

## Reaction sequence 3
1) UMP <=> UDP. ATP + UMP <=> ADP + UDP (R00158, EC 2.7.4.22). Catalysed by uridylate kinase: pyrH (BPUM_1550).
2) UDP <=> UTP. ATP + UDP <=> ADP + UTP (R00156, EC 2.7.4.6). Catalysed by nucleoside-diphosphate kinase: BPUM_2004.
3) UTP => CTP. ATP + UTP + Ammonia <=> ADP + Orthophosphate + CTP (R00571, EC 6.3.4.2). Catalysed by CTP synthase: BPUM_3360. Alternatively: ATP + UTP + L-Glutamine + H2O <=> ADP + Orthophosphate + CTP + L-Glutamate (R00573, EC 6.3.4.2). Catalysed by CTP synthase: BPUM_3360.
4) CTP <=> CDP. ATP + CDP <=> ADP + CTP (R00570, EC 2.7.4.6). Catalysed by nucleoside-diphosphate kinase: BPUM_2004.

## Reaction sequence 4
1) IMP => N6-(1,2-Dicarboxyethyl)-AMP. GTP + IMP + L-Aspartate <=> GDP + Orthophosphate + N6-(1,2-Dicarboxyethyl)-AMP (R01135, EC 6.3.4.4). Catalysed by adenylosuccinate synthase: BPUM_3693.
2) N6-(1,2-Dicarboxyethyl)-AMP => AMP. N6-(1,2-Dicarboxyethyl)-AMP <=> Fumarate + AMP (R01083, EC 4.3.2.2). Catalysed by adenylosuccinate lyase: BPUM_0598.
3) AMP <=> ADP. ATP + AMP <=> 2 ADP (R00127, EC 2.7.4.3). Catalysed by adenylate kinase: BPUM_0123.
4) ADP <=> ATP. ATP + NDP <=> ADP + Nucleoside triphosphate (R00331, EC 2.7.4.6). Catalysed by nucleoside-diphosphate kinase: BPUM_2004.

## Reaction sequence 5 (genes listed for only part of it)
1) UDP <=> dUDP. Reaction R02018 (BPUM_1629, BPUM_1630), as in step 7 of reaction sequence 1.
2) dUDP <=> dUTP. Reaction R02331 (BPUM_2004), as in step 8 of reaction sequence 1.
3) dUTP => dUMP. Reaction R02100. No gene is listed for this step.
4) dUMP => dTMP. dUMP + 5,10-Methylenetetrahydrofolate <=> Dihydrofolate + dTMP (R02101, EC 2.1.1.45). Catalysed by thymidylate synthase: BPUM_1916.
5) dTMP => dTDP. ATP + dTMP <=> ADP + dTDP (R02094, EC 2.7.4.9). Catalysed by dTMP kinase: BPUM_0012.
6) dTDP <=> dTTP. ATP + dTDP <=> ADP + dTTP (R02093, EC 2.7.4.6). Catalysed by nucleoside-diphosphate kinase: BPUM_2004.

## Reaction sequence 6 (genes listed for only part of it)
1) AMP => IMP. Reaction R00181. No gene is listed for this step.
2) IMP => Inosine. IMP + H2O <=> Inosine + Orthophosphate (R01126, EC 3.1.3.5). Catalysed by 2',3'-cyclic-nucleotide 2'-phosphodiesterase / 3'-nucleotidase / 5'-nucleotidase: cpdB (BPUM_0732).
3) From the substrate of step 1: AMP => Adenosine. AMP + H2O <=> Adenosine + Orthophosphate (R00183, EC 3.1.3.5). Catalysed by 2',3'-cyclic-nucleotide 2'-phosphodiesterase / 3'-nucleotidase / 5'-nucleotidase: cpdB.
4) Adenosine => Inosine. Adenosine + H2O <=> Inosine + Ammonia (R01560, EC 3.5.4.4). Catalysed by purine-nucleoside/S-methyl-5'-thioadenosine phosphorylase / adenosine deaminase: BPUM_1436.
5) Inosine <=> Hypoxanthine. Inosine + Orthophosphate <=> Hypoxanthine + alpha-D-Ribose 1-phosphate (R01863, EC 2.4.2.1). Catalysed by purine-nucleoside phosphorylase: BPUM_2080; purine-nucleoside phosphorylase: BPUM_1884; purine-nucleoside/S-methyl-5'-thioadenosine phosphorylase / adenosine deaminase: BPUM_1436.
6) Hypoxanthine => Xanthine. Reaction R01768 or R01769. No gene is listed for this step.
7) Xanthine => Urate. Reaction R02103 or R02107. No gene is listed for this step.

## Reaction sequence 7 (genes listed for only part of it)
1) GMP => Guanosine. GMP + H2O <=> Guanosine + Orthophosphate (R01227, EC 3.1.3.5). Catalysed by 2',3'-cyclic-nucleotide 2'-phosphodiesterase / 3'-nucleotidase / 5'-nucleotidase: cpdB.
2) Guanosine <=> Guanine. Guanosine + Orthophosphate <=> Guanine + alpha-D-Ribose 1-phosphate (R02147, EC 2.4.2.1). Catalysed by purine-nucleoside phosphorylase: BPUM_2080; purine-nucleoside phosphorylase: BPUM_1884; purine-nucleoside/S-methyl-5'-thioadenosine phosphorylase / adenosine deaminase: BPUM_1436.
3) Guanine => Xanthine. Guanine + H2O <=> Xanthine + Ammonia (R01676, EC 3.5.4.3). Catalysed by guanine deaminase: BPUM_1214.
4) Xanthine => Urate. Reaction R02103 or R02107. No gene is listed for this step.

## Further reactions
- Adenine <=> AMP. AMP + Diphosphate <=> Adenine + 5-Phospho-alpha-D-ribose 1-diphosphate (R00190, EC 2.4.2.7). Catalysed by adenine phosphoribosyltransferase: BPUM_2402.
- Adenine => Hypoxanthine. Adenine + H2O <=> Hypoxanthine + Ammonia (R01244, EC 3.5.4.2). Catalysed by adenine deaminase: BPUM_0617, BPUM_1348.
- Hypoxanthine => IMP. IMP + Diphosphate <=> Hypoxanthine + 5-Phospho-alpha-D-ribose 1-diphosphate (R01132, EC 2.4.2.8). Catalysed by hypoxanthine phosphoribosyltransferase: BPUM_0052.
- Deoxyguanosine => dGMP. ATP + Deoxyguanosine <=> ADP + dGMP (R01967, EC 2.7.1.113). Catalysed by deoxyguanosine kinase: BPUM_0512.
- dGMP => Deoxyguanosine. dGMP + H2O <=> Deoxyguanosine + Orthophosphate (R01968, EC 3.1.3.5). Catalysed by 2',3'-cyclic-nucleotide 2'-phosphodiesterase / 3'-nucleotidase / 5'-nucleotidase: cpdB.
- Deoxyguanosine <=> Guanine. Deoxyguanosine + Orthophosphate <=> Guanine + 2-Deoxy-D-ribose 1-phosphate (R01969, EC 2.4.2.1). Catalysed by purine-nucleoside phosphorylase: BPUM_2080; purine-nucleoside phosphorylase: BPUM_1884.
- Guanine => GMP. GMP + Diphosphate <=> Guanine + 5-Phospho-alpha-D-ribose 1-diphosphate (R01229, EC 2.4.2.22, 2.4.2.8). Catalysed by hypoxanthine phosphoribosyltransferase: BPUM_0052; xanthine phosphoribosyltransferase: BPUM_1944.
- dGMP <=> dGDP. ATP + dGMP <=> ADP + dGDP (R02090, EC 2.7.4.8). Catalysed by guanylate kinase: BPUM_1467.
- Uracil => UMP. UMP + Diphosphate <=> Uracil + 5-Phospho-alpha-D-ribose 1-diphosphate (R00966, EC 2.4.2.9). Catalysed by uracil phosphoribosyltransferase: upp (BPUM_3334); pyrimidine operon attenuation protein / uracil phosphoribosyltransferase: BPUM_1446.
- UMP => Uridine. UMP + H2O <=> Uridine + Orthophosphate (R00963, EC 3.1.3.5). Catalysed by 2',3'-cyclic-nucleotide 2'-phosphodiesterase / 3'-nucleotidase / 5'-nucleotidase: cpdB.
- Uridine => UMP. ATP + Uridine <=> ADP + UMP (R00964, EC 2.7.1.48). Catalysed by uridine kinase: BPUM_2369.
- Uridine => UMP. GTP + Uridine <=> GDP + UMP (R00968, EC 2.7.1.48). Catalysed by uridine kinase: BPUM_2369.
- Uridine <=> Uracil. Uridine + Orthophosphate <=> Uracil + alpha-D-Ribose 1-phosphate (R01876, EC 2.4.2.2). Catalysed by pyrimidine-nucleoside phosphorylase: deoA (BPUM_3585).
- CMP => Cytidine. CMP + H2O <=> Cytidine + Orthophosphate (R00511, EC 3.1.3.5). Catalysed by 2',3'-cyclic-nucleotide 2'-phosphodiesterase / 3'-nucleotidase / 5'-nucleotidase: cpdB.
- Cytidine => CMP. ATP + Cytidine <=> ADP + CMP (R00513, EC 2.7.1.48). Catalysed by uridine kinase: BPUM_2369.
- CMP <=> CDP. ATP + CMP <=> ADP + CDP (R00512, EC 2.7.4.25). Catalysed by CMP/dCMP kinase: BPUM_2022.
- Cytidine => CMP. GTP + Cytidine <=> GDP + CMP (R00517, EC 2.7.1.48). Catalysed by uridine kinase: BPUM_2369.
- Cytidine => Uridine. Cytidine + H2O <=> Uridine + Ammonia (R01878, EC 3.5.4.5). Catalysed by cytidine deaminase: BPUM_1737, BPUM_2263.
- Cytidine <=> Cytosine. Cytidine + Orthophosphate <=> Cytosine + alpha-D-Ribose 1-phosphate (R02296, EC 2.4.2.2). Catalysed by pyrimidine-nucleoside phosphorylase: deoA.
- dCMP => dUMP. dCMP + H2O <=> dUMP + Ammonia (R01663, EC 3.5.4.12). Catalysed by dCMP deaminase: BPUM_2292.
- dUMP => dUDP. ATP + dUMP <=> ADP + dUDP (R02098, EC 2.7.4.9). Catalysed by dTMP kinase: BPUM_0012.
- dUMP => Deoxyuridine. dUMP + H2O <=> Deoxyuridine + Orthophosphate (R02102, EC 3.1.3.5). Catalysed by 2',3'-cyclic-nucleotide 2'-phosphodiesterase / 3'-nucleotidase / 5'-nucleotidase: cpdB.
- Deoxyuridine => dUMP. ATP + Deoxyuridine <=> ADP + dUMP (R02099, EC 2.7.1.21). Catalysed by thymidine kinase: BPUM_3349.
- dCMP => Deoxycytidine. dCMP + H2O <=> Deoxycytidine + Orthophosphate (R01664, EC 3.1.3.5). Catalysed by 2',3'-cyclic-nucleotide 2'-phosphodiesterase / 3'-nucleotidase / 5'-nucleotidase: cpdB.
- Deoxycytidine => dCMP. ATP + Deoxycytidine <=> ADP + dCMP (R01666, EC 2.7.1.74). Catalysed by deoxyadenosine/deoxycytidine kinase: BPUM_0511.
- dCMP <=> dCDP. ATP + dCMP <=> ADP + dCDP (R01665, EC 2.7.4.25). Catalysed by CMP/dCMP kinase: BPUM_2022.
- Deoxycytidine => Deoxyuridine. Deoxycytidine + H2O <=> Deoxyuridine + Ammonia (R02485, EC 3.5.4.5). Catalysed by cytidine deaminase: BPUM_1737, BPUM_2263.
- dTMP => Thymidine. dTMP + H2O <=> Thymidine + Orthophosphate (R01569, EC 3.1.3.5). Catalysed by 2',3'-cyclic-nucleotide 2'-phosphodiesterase / 3'-nucleotidase / 5'-nucleotidase: cpdB.
- Thymidine => dTMP. ATP + Thymidine <=> ADP + dTMP (R01567, EC 2.7.1.21). Catalysed by thymidine kinase: BPUM_3349.
- Thymidine <=> Thymine. Thymidine + Orthophosphate <=> Thymine + 2-Deoxy-D-ribose 1-phosphate (R01570, EC 2.4.2.2). Catalysed by pyrimidine-nucleoside phosphorylase: deoA.
- dTTP => dTMP. dTTP + H2O <=> dTMP + Diphosphate (R11323, EC 3.6.1.-). Catalysed by nucleoside triphosphate pyrophosphatase: BPUM_2445.
- Adenosine <=> Adenine. Adenosine + Orthophosphate <=> Adenine + alpha-D-Ribose 1-phosphate (R01561, EC 2.4.2.1). Catalysed by purine-nucleoside phosphorylase: BPUM_2080; purine-nucleoside phosphorylase: BPUM_1884; purine-nucleoside/S-methyl-5'-thioadenosine phosphorylase / adenosine deaminase: BPUM_1436.
- Xanthine => Xanthosine 5'-phosphate. Xanthosine 5'-phosphate + Diphosphate <=> Xanthine + 5-Phospho-alpha-D-ribose 1-diphosphate (R02142, EC 2.4.2.22, 2.4.2.8). Catalysed by hypoxanthine phosphoribosyltransferase: BPUM_0052; xanthine phosphoribosyltransferase: BPUM_1944.
- Xanthosine 5'-phosphate => Xanthosine. Xanthosine 5'-phosphate + H2O <=> Xanthosine + Orthophosphate (R02719, EC 3.1.3.5). Catalysed by 2',3'-cyclic-nucleotide 2'-phosphodiesterase / 3'-nucleotidase / 5'-nucleotidase: cpdB.
- Xanthosine <=> Xanthine. Xanthosine + Orthophosphate <=> Xanthine + alpha-D-Ribose 1-phosphate (R02297, EC 2.4.2.1). Catalysed by purine-nucleoside phosphorylase: BPUM_2080; purine-nucleoside phosphorylase: BPUM_1884.
- UTP => UMP. UTP + H2O <=> UMP + Diphosphate (R00662, EC 3.6.1.-). Catalysed by nucleoside triphosphate pyrophosphatase: BPUM_2445.
- CTP => CMP. CTP + H2O <=> CMP + Diphosphate (R00515, EC 3.6.1.-). Catalysed by nucleoside triphosphate pyrophosphatase: BPUM_2445.
- XTP => Xanthosine 5'-phosphate. XTP + H2O <=> Xanthosine 5'-phosphate + Diphosphate (R02720, EC 3.6.1.66). Catalysed by XTP/dITP diphosphohydrolase: BPUM_2490.
- dIDP <=> dITP. ATP + dIDP <=> ADP + dITP (R03530, EC 2.7.4.6). Catalysed by nucleoside-diphosphate kinase: BPUM_2004.
- dITP => 2'-Deoxyinosine 5'-phosphate. dITP + H2O <=> 2'-Deoxyinosine 5'-phosphate + Diphosphate (R03531, EC 3.6.1.66). Catalysed by XTP/dITP diphosphohydrolase: BPUM_2490.
- 2'-Deoxyinosine 5'-phosphate => Deoxyinosine. 2'-Deoxyinosine 5'-phosphate + H2O <=> Deoxyinosine + Orthophosphate (R12958, EC 3.1.3.5). Catalysed by 2',3'-cyclic-nucleotide 2'-phosphodiesterase / 3'-nucleotidase / 5'-nucleotidase: cpdB.
- Deoxyinosine <=> Hypoxanthine. Deoxyinosine + Orthophosphate <=> Hypoxanthine + 2-Deoxy-D-ribose 1-phosphate (R02748, EC 2.4.2.1). Catalysed by purine-nucleoside phosphorylase: BPUM_2080; purine-nucleoside phosphorylase: BPUM_1884.
- IDP <=> ITP. ATP + IDP <=> ADP + ITP (R00722, EC 2.7.4.6). Catalysed by nucleoside-diphosphate kinase: BPUM_2004.
- dAMP <=> dADP. ATP + dAMP <=> ADP + dADP (R01547, EC 2.7.4.3). Catalysed by adenylate kinase: BPUM_0123.
- dAMP => Deoxyadenosine. dAMP + H2O <=> Deoxyadenosine + Orthophosphate (R02088, EC 3.1.3.5). Catalysed by 2',3'-cyclic-nucleotide 2'-phosphodiesterase / 3'-nucleotidase / 5'-nucleotidase: cpdB.
- Deoxyadenosine => dAMP. ATP + Deoxyadenosine <=> ADP + dAMP (R02089, EC 2.7.1.76). Catalysed by deoxyadenosine/deoxycytidine kinase: BPUM_0511.
- Deoxyadenosine <=> Adenine. Deoxyadenosine + Orthophosphate <=> Adenine + 2-Deoxy-D-ribose 1-phosphate (R02557, EC 2.4.2.1). Catalysed by purine-nucleoside phosphorylase: BPUM_2080; purine-nucleoside phosphorylase: BPUM_1884.

This pathway is Nucleotide metabolism - Bacillus pumilus SAFR-032.
KEGG pathway bpu01232
Class: Pathway map

## Modules complete in this genome
- Adenine ribonucleotide biosynthesis, IMP => ADP,ATP (M00049)
- Guanine ribonucleotide biosynthesis, IMP => GDP,GTP (M00050)
- Pyrimidine ribonucleotide biosynthesis, UMP => UDP/UTP,CDP/CTP (M00052)
- Deoxyribonucleotide biosynthesis, ADP/GDP/CDP/UDP => dATP/dGTP/dCTP/dUTP (M00053)
